BiGGr 562_11317: Metabolite Repair
Organism: Escherichia coli (genome 562.11317)
8 reactions and 2 genes.
The model file names no subsystems; reactions are grouped by the subsystem or pathway that their identifiers have in BiGG, VMH, KEGG or MetaCyc, so a group may be only a fragment of its pathway.

reaction | equation | compartment | EC | gene rule | PMID
NADPHX dehydratase | ADP(3-) + (S)-NADPHX(4-) -> adenosine 5'-monophosphate(2-) + hydron + NADPH(4-) + phosphate | cytosol | - | MMJEMHGJ_04317 | -
NADPH hydratase | H2O + NADPH(4-) -> (R)-NADPHX(4-) | cytosol | - | MMJEMHGJ_02290 | -
NADPHX epimerase | (R)-NADPHX(4-) <-> (S)-NADPHX(4-) | cytosol | - | MMJEMHGJ_04317 | -
NADPH hydratase | H2O + NADPH(4-) -> (S)-NADPHX(4-) | cytosol | - | MMJEMHGJ_02290 | -
NADH hydratase | H2O + NADH(2-) -> (R)-NADHX(2-) | cytosol | - | MMJEMHGJ_02290 | -
NADHX epimerase | (S)-NADHX(2-) <-> (R)-NADHX(2-) | cytosol | - | MMJEMHGJ_04317 | -
NADHX dehydratase | ADP(3-) + (S)-NADHX(2-) -> adenosine 5'-monophosphate(2-) + hydron + NADH(2-) + phosphate | cytosol | - | MMJEMHGJ_04317 | -
NADH hydratase | H2O + NADH(2-) -> (S)-NADHX(2-) | cytosol | - | MMJEMHGJ_02290 | -